A KEGG organism pathway
Organism: Sulfonitrofixus jiaomeiensis (Prokaryotes > Bacteria > Campylobacterota > Sulfonitrofixus)
The steps and any description are KEGG's general ones. This genome's genes are matched to them by orthology.
Only part of this genome's gene assignments is listed here.

[Reaction sequence 1 (genes listed for only part of it)]
1) alpha-D-Glucose => alpha-D-Glucose 6-phosphate. ATP + alpha-D-Glucose <=> ADP + alpha-D-Glucose 6-phosphate (R01786, EC 2.7.1.2). Catalysed by glucokinase: glk (WCY20_06685).
2) alpha-D-Glucose 6-phosphate <=> D-Fructose 6-phosphate (R13199, EC 5.3.1.9). Catalysed by glucose-6-phosphate isomerase: WCY20_00345.
3) D-Fructose 6-phosphate => D-Fructose 1,6-bisphosphate. Reaction R00756 or R05805.
4) D-Fructose 1,6-bisphosphate <=> Glycerone phosphate + D-Glyceraldehyde 3-phosphate (R01068, EC 4.1.2.13). Catalysed by fructose-bisphosphate aldolase, class II: fbaA (WCY20_04245).
5) Glycerone phosphate <=> D-Glyceraldehyde 3-phosphate. D-Glyceraldehyde 3-phosphate <=> Glycerone phosphate (R01015, EC 5.3.1.1). Catalysed by triosephosphate isomerase (TIM): WCY20_01540.
6) D-Glyceraldehyde 3-phosphate <=> 3-Phospho-D-glyceroyl phosphate. Reaction R01061 or R01063.
7) 3-Phospho-D-glyceroyl phosphate <=> 3-Phospho-D-glycerate. Reaction R01512.
8) 3-Phospho-D-glycerate <=> 2-Phospho-D-glycerate. 2-Phospho-D-glycerate <=> 3-Phospho-D-glycerate (R01518, EC 5.4.2.12). Catalysed by 2,3-bisphosphoglycerate-independent phosphoglycerate mutase: gpmI (WCY20_11550).
9) 2-Phospho-D-glycerate <=> Phosphoenolpyruvate. 2-Phospho-D-glycerate <=> Phosphoenolpyruvate + H2O (R00658, EC 4.2.1.11). Catalysed by enolase 1/2/3: eno (WCY20_12460).
10) Phosphoenolpyruvate => Pyruvate. ATP + Pyruvate <=> ADP + Phosphoenolpyruvate (R00200, EC 2.7.1.40). Catalysed by pyruvate kinase: pyk (WCY20_04185).

[Reaction sequence 2 (genes listed for only part of it)]
1) 2-Oxoglutarate + Enzyme N6-(lipoyl)lysine => [Dihydrolipoyllysine-residue succinyltransferase] S-succinyldihydrolipoyllysine. Reaction R00621 then R03316 or R01700.
2) [Dihydrolipoyllysine-residue succinyltransferase] S-succinyldihydrolipoyllysine => Succinyl-CoA + Enzyme N6-(dihydrolipoyl)lysine. Reaction R02570.
3) Enzyme N6-(dihydrolipoyl)lysine => Enzyme N6-(lipoyl)lysine. Enzyme N6-(dihydrolipoyl)lysine + NAD+ <=> Enzyme N6-(lipoyl)lysine + NADH + H+ (R07618, EC 1.8.1.4). Catalysed by dihydrolipoyl dehydrogenase: lpdA (WCY20_12680).
* Alternative to steps 1-2: 2-Oxoglutarate <=> Succinyl-CoA. 2 Reduced ferredoxin + Succinyl-CoA + CO2 + 2 H+ <=> 2 Oxidized ferredoxin + 2-Oxoglutarate + CoA (R01197, EC 1.2.7.11, 1.2.7.3). Catalysed by 2-oxoglutarate/2-oxoacid ferredoxin oxidoreductase subunit alpha: WCY20_02470.
4) Succinyl-CoA <=> Succinate. ATP + Succinate + CoA <=> ADP + Orthophosphate + Succinyl-CoA (R00405, EC 6.2.1.5). Catalysed by succinyl-CoA synthetase alpha subunit: sucD (WCY20_07550); succinyl-CoA synthetase beta subunit: sucC (WCY20_07555).
5) Succinate <=> Fumarate. Quinone + Succinate <=> Hydroquinone + Fumarate (R02164, EC 1.3.5.1). Catalysed by succinate dehydrogenase flavoprotein subunit: sdhA (WCY20_07835).
6) Fumarate <=> (S)-Malate. (S)-Malate <=> Fumarate + H2O (R01082, EC 4.2.1.2). Catalysed by fumarate hydratase, class II: fumC (WCY20_07560).
7) (S)-Malate <=> Oxaloacetate. (S)-Malate + NAD+ <=> Oxaloacetate + NADH + H+ (R00342, EC 1.1.1.37). Catalysed by malate dehydrogenase: mdh (WCY20_07565).

[Reaction sequence 3 (genes listed for only part of it)]
1) D-Fructose 6-phosphate + D-Glyceraldehyde 3-phosphate <=> D-Erythrose 4-phosphate + D-Xylulose 5-phosphate (R01067, EC 2.2.1.1). Catalysed by transketolase: tkt (WCY20_12130).
2) D-Erythrose 4-phosphate + D-Fructose 6-phosphate <=> Sedoheptulose 7-phosphate + D-Glyceraldehyde 3-phosphate. Reaction R08575.
3) Sedoheptulose 7-phosphate + D-Glyceraldehyde 3-phosphate <=> D-Ribose 5-phosphate + D-Xylulose 5-phosphate (R01641, EC 2.2.1.1). Catalysed by transketolase: tkt.
4) D-Xylulose 5-phosphate <=> D-Ribulose 5-phosphate. D-Ribulose 5-phosphate <=> D-Xylulose 5-phosphate (R01529, EC 5.1.3.1). Catalysed by ribulose-phosphate 3-epimerase: rpe (WCY20_11515).
5) D-Ribulose 5-phosphate <=> D-Ribose 5-phosphate. D-Ribose 5-phosphate <=> D-Ribulose 5-phosphate (R01056, EC 5.3.1.6). Catalysed by ribose 5-phosphate isomerase B: rpiB (WCY20_07005).

[Reaction sequence 4]
1) beta-D-Glucose 6-phosphate => D-Glucono-1,5-lactone 6-phosphate. beta-D-Glucose 6-phosphate + NADP+ <=> D-Glucono-1,5-lactone 6-phosphate + NADPH + H+ (R02736, EC 1.1.1.363, 1.1.1.49). Catalysed by glucose-6-phosphate 1-dehydrogenase: zwf (WCY20_04695).
2) D-Glucono-1,5-lactone 6-phosphate => 6-Phospho-D-gluconate. D-Glucono-1,5-lactone 6-phosphate + H2O <=> 6-Phospho-D-gluconate (R02035, EC 3.1.1.31). Catalysed by 6-phosphogluconolactonase: pgl (WCY20_04690).
3) 6-Phospho-D-gluconate => 2-Dehydro-3-deoxy-6-phospho-D-gluconate. 6-Phospho-D-gluconate <=> 2-Dehydro-3-deoxy-6-phospho-D-gluconate + H2O (R02036, EC 4.2.1.12). Catalysed by phosphogluconate dehydratase: edd (WCY20_04685).
4) 2-Dehydro-3-deoxy-6-phospho-D-gluconate <=> D-Glyceraldehyde 3-phosphate + Pyruvate (R05605, EC 4.1.2.14). Catalysed by 2-dehydro-3-deoxyphosphogluconate aldolase / (4S)-4-hydroxy-2-oxoglutarate aldolase: eda (WCY20_04680).

[Reaction sequence 5 (genes listed for only part of it)]
1) Pyruvate + Thiamin diphosphate => 2-(alpha-Hydroxyethyl)thiamine diphosphate. Pyruvate + Thiamin diphosphate <=> 2-(alpha-Hydroxyethyl)thiamine diphosphate + CO2 (R00014, EC 1.2.4.1). Catalysed by pyruvate dehydrogenase E1 component subunit alpha: pdhA (WCY20_12660); pyruvate dehydrogenase E1 component subunit beta: WCY20_12655.
2) 2-(alpha-Hydroxyethyl)thiamine diphosphate + Enzyme N6-(lipoyl)lysine <=> [Dihydrolipoyllysine-residue acetyltransferase] S-acetyldihydrolipoyllysine + Thiamin diphosphate (R03270, EC 1.2.4.1). Catalysed by pyruvate dehydrogenase E1 component subunit alpha: pdhA; pyruvate dehydrogenase E1 component subunit beta: WCY20_12655.
3) [Dihydrolipoyllysine-residue acetyltransferase] S-acetyldihydrolipoyllysine => Acetyl-CoA + Enzyme N6-(dihydrolipoyl)lysine. Reaction R02569.
* Alternative to steps 1-3: Pyruvate => Acetyl-CoA. Pyruvate + CoA + NAD+ <=> Acetyl-CoA + CO2 + NADH + H+ (R00209, EC 1.2.1.104). Catalysed by pyruvate dehydrogenase E1 component subunit alpha: pdhA; pyruvate dehydrogenase E1 component subunit beta: WCY20_12655; dihydrolipoyl dehydrogenase: lpdA. Alternatively: 2 Reduced ferredoxin + Acetyl-CoA + CO2 + 2 H+ <=> 2 Oxidized ferredoxin + Pyruvate + CoA (R01196, EC 1.2.7.1, 1.2.7.11). Catalysed by 2-oxoglutarate/2-oxoacid ferredoxin oxidoreductase subunit alpha: WCY20_02470; pyruvate-ferredoxin/flavodoxin oxidoreductase: nifJ (WCY20_05395). Alternatively: Pyruvate + CoA + Oxidized flavodoxin <=> Acetyl-CoA + CO2 + Reduced flavodoxin (R10866, EC 1.2.8.1). Catalysed by pyruvate-ferredoxin/flavodoxin oxidoreductase: nifJ.
4) Enzyme N6-(dihydrolipoyl)lysine => Enzyme N6-(lipoyl)lysine. Reaction R07618 (lpdA), as in step 3 of reaction sequence 2.

[Reaction sequence 6]
1) L-Serine => O-Acetyl-L-serine. L-Serine + Acetyl-CoA <=> O-Acetyl-L-serine + CoA (R00586, EC 2.3.1.30). Catalysed by serine O-acetyltransferase: cysE (WCY20_07720).
2) O-Acetyl-L-serine + Hydrogen sulfide => L-Cysteine. O-Acetyl-L-serine + Hydrogen sulfide <=> L-Cysteine + Acetate (R00897, EC 2.5.1.47). Catalysed by cysteine synthase: cysK (WCY20_02490).

[Further reactions]
* Acetyl-CoA => Malonyl-CoA. ATP + Acetyl-CoA + HCO3- <=> ADP + Orthophosphate + Malonyl-CoA (R00742, EC 6.4.1.2). Catalysed by acetyl-CoA carboxylase, biotin carboxylase subunit: WCY20_01110; acetyl-CoA carboxylase carboxyl transferase subunit beta: accD (WCY20_06010); acetyl-CoA carboxylase biotin carboxyl carrier protein: accB (WCY20_01105).
* D-Erythrose 4-phosphate + Glycerone phosphate => Sedoheptulose 1,7-bisphosphate. Sedoheptulose 1,7-bisphosphate <=> Glycerone phosphate + D-Erythrose 4-phosphate (R01829, EC 4.1.2.13). Catalysed by fructose-bisphosphate aldolase, class II: fbaA.
* Glycine => Ammonia. Glycine + Tetrahydrofolate + NAD+ <=> 5,10-Methylenetetrahydrofolate + Ammonia + CO2 + NADH + H+ (R01221, EC 1.4.1.27). Catalysed by dihydrolipoyl dehydrogenase: lpdA.
* beta-D-Glucose 6-phosphate => D-Glucono-1,5-lactone 6-phosphate. beta-D-Glucose 6-phosphate + NAD+ <=> D-Glucono-1,5-lactone 6-phosphate + NADH + H+ (R10907, EC 1.1.1.363). Catalysed by glucose-6-phosphate 1-dehydrogenase: zwf.
* Acetyl phosphate <=> Acetyl-CoA. Acetyl-CoA + Orthophosphate <=> CoA + Acetyl phosphate (R00230, EC 2.3.1.8). Catalysed by phosphate acetyltransferase: pta (WCY20_03580).
* Acetate => Acetyl-CoA. ATP + Acetate + CoA <=> AMP + Diphosphate + Acetyl-CoA (R00235, EC 6.2.1.1). Catalysed by acetyl-CoA synthetase: acs (WCY20_09970), acsA (WCY20_12665).
* 10-Formyltetrahydrofolate => 5,10-Methenyltetrahydrofolate. 5,10-Methenyltetrahydrofolate + H2O <=> 10-Formyltetrahydrofolate + H+ (R01655, EC 3.5.4.9). Catalysed by methylenetetrahydrofolate dehydrogenase (NADP+) / methenyltetrahydrofolate cyclohydrolase: folD (WCY20_07020).
* 5,10-Methenyltetrahydrofolate => 5,10-Methylenetetrahydrofolate. 5,10-Methylenetetrahydrofolate + NADP+ <=> 5,10-Methenyltetrahydrofolate + NADPH (R01220, EC 1.5.1.5). Catalysed by methylenetetrahydrofolate dehydrogenase (NADP+) / methenyltetrahydrofolate cyclohydrolase: folD.
* Oxaloacetate => Phosphoenolpyruvate. ATP + Oxaloacetate <=> ADP + Phosphoenolpyruvate + CO2 (R00341, EC 4.1.1.49). Catalysed by phosphoenolpyruvate carboxykinase (ATP): pckA (WCY20_02190).
* Dihydrolipoylprotein => Lipoylprotein. Dihydrolipoylprotein + NAD+ <=> Lipoylprotein + NADH + H+ (R03815, EC 1.8.1.4). Catalysed by dihydrolipoyl dehydrogenase: lpdA.
* O-Phospho-L-serine => L-Serine. O-Phospho-L-serine + H2O <=> L-Serine + Orthophosphate (R00582, EC 3.1.3.3). Catalysed by phosphoserine phosphatase: serB (WCY20_10470).
* Citrate <=> Isocitrate (R01324, EC 4.2.1.3). Catalysed by aconitate hydratase 2 / 2-methylisocitrate dehydratase: acnB (WCY20_07665).
* (Z)-But-2-ene-1,2,3-tricarboxylate <=> (2S,3R)-3-Hydroxybutane-1,2,3-tricarboxylate. (2S,3R)-3-Hydroxybutane-1,2,3-tricarboxylate <=> (Z)-But-2-ene-1,2,3-tricarboxylate + H2O (R04425, EC 4.2.1.99). Catalysed by aconitate hydratase 2 / 2-methylisocitrate dehydratase: acnB.
* 2-Oxoglutarate => Succinyl-CoA. 2-Oxoglutarate + CoA + NAD+ <=> Succinyl-CoA + CO2 + NADH + H+ (R08549, EC 1.2.1.105). Catalysed by dihydrolipoyl dehydrogenase: lpdA.
* alpha-D-Glucose 6-phosphate <=> beta-D-Fructose 6-phosphate (R02740, EC 5.3.1.9). Catalysed by glucose-6-phosphate isomerase: WCY20_00345.
* L-Serine => Ammonia + Pyruvate. L-Serine <=> Pyruvate + Ammonia (R00220, EC 4.3.1.19). Catalysed by threonine dehydratase: ilvA (WCY20_07765).

This pathway is Carbon metabolism - Sulfonitrofixus jiaomeiensis.
KEGG pathway sji01200
Class: Pathway map

[Modules complete in this genome]
* Cysteine biosynthesis, serine => cysteine (M00021)
* Citrate cycle, first carbon oxidation, oxaloacetate => 2-oxoglutarate (M00010)
* Citrate cycle, second carbon oxidation, 2-oxoglutarate => oxaloacetate (M00011)
* Glycolysis, core module involving three-carbon compounds (M00002)
* Glycolysis (Embden-Meyerhof pathway), glucose => pyruvate (M00001)
* Pentose phosphate pathway, non-oxidative phase, fructose-6P => ribose-5P (M00007)
* Entner-Doudoroff pathway, glucose-6P => glyceraldehyde-3P + pyruvate (M00008)
* Reductive citrate cycle (Arnon-Buchanan cycle) (M00173)
* Phosphate acetyltransferase-acetate kinase pathway, acetyl-CoA => acetate (M00579)
* Pyruvate oxidation, pyruvate => acetyl-CoA (M00307)
